Cardiolipin Biosynthesis CL(19:0cycw8/19:iso/19:0cycw8/19:iso) (SMP0669629)

Organism: Escherichia coli (strain UTI89 / UPEC)
Category: Metabolite Pathway / Metabolic
Propagated by homology from SMP0631115

Summary:
Phospholipids are membrane components in E. coli. The major phospholipids of E. coli are phosphatidylethanolamine, phosphatidylglycerol, and cardiolipin. All phospholipids contain sn-glycerol-3-phosphate esterified with fatty acids at the sn-1 and sn-2 positions. The reaction starts from a glycerone phosphate (dihydroxyacetone phosphate) produced in glycolysis. The glycerone phosphate is transformed into an sn-glycerol 3-phosphate (glycerol 3 phosphate) by NADPH-driven glycerol-3-phosphate dehydrogenase. sn-Glycerol 3-phosphate is transformed to a 1-acyl-sn-glycerol 3-phosphate (lysophosphatidic acid). This can be achieved by an sn-glycerol-3-phosphate acyltransferase that interacts either with a long-chain acyl-CoA or with an acyl-[acp]. The 1-acyl-sn-glycerol 3-phosphate is transformed into a 1,2-diacyl-sn-glycerol 3-phosphate (phosphatidic acid) through a 1-acylglycerol-3-phosphate O-acyltransferase. This compound is then converted into a CPD-diacylglycerol through a CTP phosphatidate cytididyltransferase. CPD-diacylglycerol can be transformed either into an L-1-phosphatidylserine or an L-1-phosphatidylglycerol-phosphate through a phosphatidylserine synthase or a phosphatidylglycerophosphate synthase, respectively. The L-1-phosphatidylserine transforms into L-1-phosphatidylethanolamine through a phosphatidylserine decarboxylase. On the other hand, L-1-phosphatidylglycerol-phosphate gets transformed into an L-1-phosphatidyl-glycerol through a phosphatidylglycerophosphatase. These 2 products combine to produce a cardiolipin and an ethanolamine. The L-1 phosphatidyl-glycerol can also interact with cardiolipin synthase resulting in a glycerol and a cardiolipin.

References:
PMID 16585510